One subsystem of KBase model GCF_000013765.1, a genome-scale metabolic model of Shewanella denitrificans OS217: 18 reactions and 8 genes.
The model file names no subsystems; reactions are grouped by the subsystem or pathway that their identifiers have in BiGG, VMH, KEGG or MetaCyc, so a group may be only a fragment of its pathway.

reaction | equation | compartment | EC | gene rule | PMID
(S)-3-Hydroxyhexadecanoyl-CoA:NAD+ oxidoreductase | NAD + (S)-3-Hydroxyhexadecanoyl-CoA ⇌ NADH + H+ + 3-Oxopalmitoyl-CoA | cytosol | 1.1.1.211, 1.1.1.35 | SDEN_RS10125 and SDEN_RS07995 and SDEN_RS00075 | -
myristoyl-CoA:acetylCoA C-myristoyltransferase | Acetyl-CoA + Myristoyl-CoA ⇌ CoA + 3-Oxopalmitoyl-CoA | cytosol | 2.3.1.155, 2.3.1.16 | SDEN_RS10140 or (SDEN_RS00070 and SDEN_RS07990) | -
Hexanoyl-CoA:acetyl-CoA C-acyltransferase | Acetyl-CoA + Hexanoyl-CoA ⇌ CoA + 3-Oxooctanoyl-CoA | cytosol | 2.3.1.16 | SDEN_RS10140 or (SDEN_RS00070 and SDEN_RS07990) | -
(S)-Hydroxyoctanoyl-CoA:NAD+ oxidoreductase | NAD + (S)-Hydroxyoctanoyl-CoA ⇌ NADH + H+ + 3-Oxooctanoyl-CoA | cytosol | 1.1.1.211, 1.1.1.35 | SDEN_RS10125 and SDEN_RS07995 and SDEN_RS00075 | -
(S)-Hydroxydecanoyl-CoA hydro-lyase | (S)-Hydroxydecanoyl-CoA ⇌ H2O + (2E)-Decenoyl-CoA | cytosol | 4.2.1.17, 4.2.1.74 | SDEN_RS02800 and SDEN_RS16790 and SDEN_RS07995 and SDEN_RS00075 | -
(S)-3-Hydroxydodecanoyl-CoA hydro-lyase | (S)-3-Hydroxydodecanoyl-CoA ⇌ H2O + (2E)-Dodecenoyl-CoA | cytosol | 4.2.1.17, 4.2.1.74 | SDEN_RS02800 and SDEN_RS16790 and SDEN_RS07995 and SDEN_RS00075 | -
(S)-3-Hydroxytetradecanoyl-CoA:NAD+ oxidoreductase | NAD + (S)-3-Hydroxytetradecanoyl-CoA ⇌ NADH + H+ + 3-Oxotetradecanoyl-CoA | cytosol | 1.1.1.211, 1.1.1.35 | SDEN_RS10125 and SDEN_RS07995 and SDEN_RS00075 | -
Lauroyl-CoA:acetyl-CoA C-acyltransferase | Acetyl-CoA + Lauroyl-CoA ⇌ CoA + 3-Oxotetradecanoyl-CoA | cytosol | 2.3.1.16 | SDEN_RS10140 or (SDEN_RS00070 and SDEN_RS07990) | -
(S)-3-Hydroxyhexadecanoyl-CoA hydro-lyase | (S)-3-Hydroxyhexadecanoyl-CoA ⇌ H2O + (2E)-Hexadecenoyl-CoA | cytosol | 4.2.1.17, 4.2.1.74 | SDEN_RS02800 and SDEN_RS16790 and SDEN_RS07995 and SDEN_RS00075 | -
(S)-Hydroxydecanoyl-CoA:NAD+ oxidoreductase | NAD + (S)-Hydroxydecanoyl-CoA ⇌ NADH + H+ + 3-Oxodecanoyl-CoA | cytosol | 1.1.1.211, 1.1.1.35 | SDEN_RS10125 and SDEN_RS07995 and SDEN_RS00075 | -
Octanoyl-CoA:acetyl-CoA C-acyltransferase | Acetyl-CoA + Octanoyl-CoA ⇌ CoA + 3-Oxodecanoyl-CoA | cytosol | 2.3.1.16 | SDEN_RS10140 or (SDEN_RS00070 and SDEN_RS07990) | -
(S)-Hydroxyoctanoyl-CoA hydro-lyase | (S)-Hydroxyoctanoyl-CoA ⇌ H2O + (2E)-Octenoyl-CoA | cytosol | 4.2.1.17, 4.2.1.74 | SDEN_RS07995 and SDEN_RS16790 and SDEN_RS02800 and SDEN_RS00075 | -
Decanoyl-CoA:acetyl-CoA C-acyltransferase | Acetyl-CoA + Decanoyl-CoA ⇌ CoA + 3-Oxododecanoyl-CoA | cytosol | 2.3.1.16 | SDEN_RS10140 or (SDEN_RS00070 and SDEN_RS07990) | -
(S)-3-Hydroxydodecanoyl-CoA:NAD+ oxidoreductase | NAD + (S)-3-Hydroxydodecanoyl-CoA ⇌ NADH + H+ + 3-Oxododecanoyl-CoA | cytosol | 1.1.1.211, 1.1.1.35 | SDEN_RS10125 and SDEN_RS07995 and SDEN_RS00075 | -
(S)-Hydroxyhexanoyl-CoA:NAD+ oxidoreductase | NAD + (S)-Hydroxyhexanoyl-CoA ⇌ NADH + H+ + 3-Oxohexanoyl-CoA | cytosol | 1.1.1.211, 1.1.1.35 | SDEN_RS10125 and SDEN_RS07995 and SDEN_RS00075 | -
butanoyl-CoA:acetyl-CoA C-butanoyltransferase | Acetyl-CoA + Butyryl-CoA ⇌ CoA + 3-Oxohexanoyl-CoA | cytosol | 2.3.1.16, 2.3.1.9 | SDEN_RS10140 or (SDEN_RS00070 and SDEN_RS07990) or (SDEN_RS00070 and SDEN_RS07990) | -
(S)-3-Hydroxytetradecanoyl-CoA hydro-lyase | (S)-3-Hydroxytetradecanoyl-CoA ⇌ H2O + (2E)-Tetradecenoyl-CoA | cytosol | 4.2.1.17, 4.2.1.74 | SDEN_RS02800 and SDEN_RS16790 and SDEN_RS07995 and SDEN_RS00075 | -
(S)-Hydroxyhexanoyl-CoA hydro-lyase | (S)-Hydroxyhexanoyl-CoA → H2O + (2E)-Hexenoyl-CoA | cytosol | 4.2.1.-, 4.2.1.17, 4.2.1.74 | - | -

Subsystem: Fatty acid elongation